Arginine and proline metabolism - Acinetobacter sp. DUT-2
KEGG pathway acw00330
Organism: Acinetobacter sp. DUT-2 (Prokaryotes > Bacteria > other Gammaproteobacteria > Acinetobacter)
Projected from a reference pathway through KEGG orthologs, so not all of it need apply to this organism.
Only part of this genome's gene assignments is listed here.
Class: Metabolism > Amino acid metabolism

[Proline degradation, proline => glutamate (module M00970, complete in this genome)]
(1) L-Proline => (S)-1-Pyrroline-5-carboxylate. L-Proline + Quinone <=> (S)-1-Pyrroline-5-carboxylate + Hydroquinone (R01253, EC 1.5.5.2). Catalysed by RHH-type transcriptional regulator, proline utilization regulon repressor / proline dehydrogenase / delta 1-pyrroline-5-carboxylate dehydrogenase: putA (A0J50_09750).
(2) (S)-1-Pyrroline-5-carboxylate <=> L-Glutamate 5-semialdehyde. L-Glutamate 5-semialdehyde <=> (S)-1-Pyrroline-5-carboxylate + H2O (R03314). Non-enzymatic.
(3) L-Glutamate 5-semialdehyde => L-Glutamate. L-Glutamate 5-semialdehyde + NADP+ + H2O <=> L-Glutamate + NADPH + H+ (R13148, EC 1.2.1.88). Catalysed by RHH-type transcriptional regulator, proline utilization regulon repressor / proline dehydrogenase / delta 1-pyrroline-5-carboxylate dehydrogenase: putA.

[Arginine succinyltransferase pathway, arginine => glutamate (module M00879, partly present)]
(1) L-Arginine => N2-Succinyl-L-arginine. Succinyl-CoA + L-Arginine <=> CoA + N2-Succinyl-L-arginine (R00832, EC 2.3.1.109). Catalysed by arginine N-succinyltransferase: A0J50_01725, A0J50_12000.
(2) N2-Succinyl-L-arginine => N2-Succinyl-L-ornithine. N2-Succinyl-L-arginine + 2 H2O <=> N2-Succinyl-L-ornithine + CO2 + 2 Ammonia (R04189, EC 3.5.3.23). Catalysed by succinylarginine dihydrolase: A0J50_01735.
(3) N2-Succinyl-L-ornithine => N-Succinyl-L-glutamate 5-semialdehyde. N2-Succinyl-L-ornithine + 2-Oxoglutarate <=> N-Succinyl-L-glutamate 5-semialdehyde + L-Glutamate (R04217, EC 2.6.1.81). Catalysed by succinylornithine aminotransferase: argD (A0J50_01720), argD (A0J50_12005).
(4) N-Succinyl-L-glutamate 5-semialdehyde => N-Succinyl-L-glutamate. N-Succinyl-L-glutamate 5-semialdehyde + NAD+ + H2O <=> N-Succinyl-L-glutamate + NADH + H+ (R05049, EC 1.2.1.71). Catalysed by succinylglutamic semialdehyde dehydrogenase: astD (A0J50_01730).
(5) N-Succinyl-L-glutamate => L-Glutamate. Reaction R00411.

[Proline biosynthesis, glutamate => proline (module M00015, partly present)]
(1) L-Glutamate => L-Glutamyl 5-phosphate. ATP + L-Glutamate <=> ADP + L-Glutamyl 5-phosphate (R00239, EC 2.7.2.11). Catalysed by glutamate 5-kinase: A0J50_04710.
(2) L-Glutamyl 5-phosphate => L-Glutamate 5-semialdehyde. Reaction R03313.
(3) L-Glutamate 5-semialdehyde <=> (S)-1-Pyrroline-5-carboxylate. L-Glutamate 5-semialdehyde <=> (S)-1-Pyrroline-5-carboxylate + H2O (R03314). Non-enzymatic.
(4) (S)-1-Pyrroline-5-carboxylate <=> L-Proline. L-Proline + NADP+ <=> (S)-1-Pyrroline-5-carboxylate + NADPH + H+ (R01251, EC 1.5.1.2). Catalysed by pyrroline-5-carboxylate reductase: A0J50_11495, A0J50_14225.

[Further reactions]
  Putrescine => gamma-L-Glutamylputrescine. ATP + L-Glutamate + Putrescine <=> ADP + Orthophosphate + gamma-L-Glutamylputrescine (R07414, EC 6.3.1.11). Catalysed by gamma-glutamylputrescine synthase: A0J50_06445.
  (S)-1-Pyrroline-5-carboxylate <=> L-Proline. L-Proline + NAD+ <=> (S)-1-Pyrroline-5-carboxylate + NADH + H+ (R01248, EC 1.5.1.2). Catalysed by pyrroline-5-carboxylate reductase: A0J50_11495, A0J50_14225.
  4-Guanidinobutanamide => 4-Guanidinobutanoate. 4-Guanidinobutanamide + H2O <=> 4-Guanidinobutanoate + Ammonia (R03180, EC 3.5.1.4). Catalysed by amidase: A0J50_07880.
  Creatine => Urea + Sarcosine. Creatine + H2O <=> Sarcosine + Urea (R01566, EC 3.5.3.3). Catalysed by creatinase: A0J50_18930.
  L-Glutamate 5-semialdehyde => L-Glutamate. L-Glutamate 5-semialdehyde + NAD+ + H2O <=> L-Glutamate + NADH + H+ (R00245, EC 1.2.1.88). Catalysed by RHH-type transcriptional regulator, proline utilization regulon repressor / proline dehydrogenase / delta 1-pyrroline-5-carboxylate dehydrogenase: putA.
  (S)-1-Pyrroline-5-carboxylate => L-Glutamate. (S)-1-Pyrroline-5-carboxylate + NAD+ + 2 H2O <=> L-Glutamate + NADH + H+ (R00707, EC 1.2.1.88). Catalysed by RHH-type transcriptional regulator, proline utilization regulon repressor / proline dehydrogenase / delta 1-pyrroline-5-carboxylate dehydrogenase: putA.
  L-1-Pyrroline-3-hydroxy-5-carboxylate => Hydroxyproline. Hydroxyproline + NAD+ <=> L-1-Pyrroline-3-hydroxy-5-carboxylate + NADH + H+ (R03291, EC 1.5.1.2). Catalysed by pyrroline-5-carboxylate reductase: A0J50_11495, A0J50_14225.
  L-1-Pyrroline-3-hydroxy-5-carboxylate => Hydroxyproline. Hydroxyproline + NADP+ <=> L-1-Pyrroline-3-hydroxy-5-carboxylate + NADPH + H+ (R03293, EC 1.5.1.2). Catalysed by pyrroline-5-carboxylate reductase: A0J50_11495, A0J50_14225.
  L-4-Hydroxyglutamate semialdehyde => L-erythro-4-Hydroxyglutamate. L-erythro-4-Hydroxyglutamate + NADH + H+ <=> L-4-Hydroxyglutamate semialdehyde + NAD+ + H2O (R05051, EC 1.2.1.88). Catalysed by RHH-type transcriptional regulator, proline utilization regulon repressor / proline dehydrogenase / delta 1-pyrroline-5-carboxylate dehydrogenase: putA.
  L-erythro-4-Hydroxyglutamate => (4R)-4-Hydroxy-2-oxoglutarate. L-erythro-4-Hydroxyglutamate + 2-Oxoglutarate <=> (4R)-4-Hydroxy-2-oxoglutarate + L-Glutamate (R05052, EC 2.6.1.1). Catalysed by aspartate aminotransferase: A0J50_04655.
  L-1-Pyrroline-3-hydroxy-5-carboxylate => L-erythro-4-Hydroxyglutamate. L-1-Pyrroline-3-hydroxy-5-carboxylate + NAD+ + 2 H2O <=> L-erythro-4-Hydroxyglutamate + NADH + H+ (R04444, EC 1.2.1.88). Catalysed by RHH-type transcriptional regulator, proline utilization regulon repressor / proline dehydrogenase / delta 1-pyrroline-5-carboxylate dehydrogenase: putA.
  L-1-Pyrroline-3-hydroxy-5-carboxylate => L-erythro-4-Hydroxyglutamate. L-1-Pyrroline-3-hydroxy-5-carboxylate + NADP+ + 2 H2O <=> L-erythro-4-Hydroxyglutamate + NADPH + H+ (R04445, EC 1.2.1.88). Catalysed by RHH-type transcriptional regulator, proline utilization regulon repressor / proline dehydrogenase / delta 1-pyrroline-5-carboxylate dehydrogenase: putA.

[Modules complete in this genome]
  Proline degradation, proline => glutamate (M00970)
